Fatty acid metabolism - Klebsiella pneumoniae KCTC 2242
KEGG pathway kpo01212
Organism: Klebsiella pneumoniae KCTC 2242 (Prokaryotes > Bacteria > Enterobacteria > Klebsiella)
Genes are placed on KEGG's reference pathway by orthology. The organism may not use every step.
Only part of this genome's gene assignments is listed here.
Class: Pathway map

[Fatty acid biosynthesis, elongation (module M00083, complete in this genome)]
1. Acetyl-[acyl-carrier protein] + Malonyl-[acyl-carrier protein] => Acetoacetyl-[acp]. Acetyl-[acyl-carrier protein] + Malonyl-[acyl-carrier protein] <=> Acetoacetyl-[acp] + CO2 + Acyl-carrier protein (R04355, EC 2.3.1.179, 2.3.1.41). Catalysed by 3-oxoacyl-[acyl-carrier-protein] synthase I: KPN2242_16660; 3-oxoacyl-[acyl-carrier-protein] synthase II: KPN2242_08530, KPN2242_11765.
2. Acetoacetyl-[acp] => (3R)-3-Hydroxybutanoyl-[acyl-carrier protein]. (3R)-3-Hydroxybutanoyl-[acyl-carrier protein] + NADP+ <=> Acetoacetyl-[acp] + NADPH + H+ (R04533, EC 1.1.1.100). Catalysed by 3-oxoacyl-[acyl-carrier protein] reductase: KPN2242_05960, fabG (KPN2242_08520), fabG (KPN2242_11380), KPN2242_13090, KPN2242_15230.
3. (3R)-3-Hydroxybutanoyl-[acyl-carrier protein] => But-2-enoyl-[acyl-carrier protein]. (3R)-3-Hydroxybutanoyl-[acyl-carrier protein] <=> But-2-enoyl-[acyl-carrier protein] + H2O (R04428, EC 4.2.1.59). Catalysed by 3-hydroxyacyl-[acyl-carrier protein] dehydratase / trans-2-decenoyl-[acyl-carrier protein] isomerase: KPN2242_07965; 3-hydroxyacyl-[acyl-carrier-protein] dehydratase: fabZ (KPN2242_03415).
4. But-2-enoyl-[acyl-carrier protein] => Butyryl-[acp]. Butyryl-[acp] + NAD+ <=> But-2-enoyl-[acyl-carrier protein] + NADH + H+ (R04429, EC 1.3.1.9). Catalysed by enoyl-[acyl-carrier protein] reductase I: KPN2242_09550. Alternatively: Butyryl-[acp] + NADP+ <=> But-2-enoyl-[acyl-carrier protein] + NADPH + H+ (R04430, EC 1.3.1.10). Catalysed by enoyl-[acyl-carrier protein] reductase I: KPN2242_09550.
5. Butyryl-[acp] + Malonyl-[acyl-carrier protein] => 3-Oxohexanoyl-[acp]. Butyryl-[acp] + Malonyl-[acyl-carrier protein] <=> 3-Oxohexanoyl-[acp] + CO2 + Acyl-carrier protein (R04952, EC 2.3.1.179, 2.3.1.41). Catalysed by 3-oxoacyl-[acyl-carrier-protein] synthase I: KPN2242_16660; 3-oxoacyl-[acyl-carrier-protein] synthase II: KPN2242_08530, KPN2242_11765.
6. 3-Oxohexanoyl-[acp] => (3R)-3-Hydroxyhexanoyl-[acyl-carrier protein]. (3R)-3-Hydroxyhexanoyl-[acyl-carrier protein] + NADP+ <=> 3-Oxohexanoyl-[acp] + NADPH + H+ (R04953, EC 1.1.1.100). Catalysed by 3-oxoacyl-[acyl-carrier protein] reductase: KPN2242_05960, fabG, KPN2242_13090, KPN2242_15230.
7. (3R)-3-Hydroxyhexanoyl-[acyl-carrier protein] => trans-Hex-2-enoyl-[acp]. (3R)-3-Hydroxyhexanoyl-[acyl-carrier protein] <=> trans-Hex-2-enoyl-[acp] + H2O (R04954, EC 4.2.1.59). Catalysed by 3-hydroxyacyl-[acyl-carrier protein] dehydratase / trans-2-decenoyl-[acyl-carrier protein] isomerase: KPN2242_07965; 3-hydroxyacyl-[acyl-carrier-protein] dehydratase: fabZ.
8. trans-Hex-2-enoyl-[acp] => Hexanoyl-[acp]. Hexanoyl-[acp] + NAD+ <=> trans-Hex-2-enoyl-[acp] + NADH + H+ (R04955, EC 1.3.1.9). Catalysed by enoyl-[acyl-carrier protein] reductase I: KPN2242_09550. Alternatively: Hexanoyl-[acp] + NADP+ <=> trans-Hex-2-enoyl-[acp] + NADPH + H+ (R04956, EC 1.3.1.10). Catalysed by enoyl-[acyl-carrier protein] reductase I: KPN2242_09550.
9. Hexanoyl-[acp] + Malonyl-[acyl-carrier protein] => 3-Oxooctanoyl-[acp]. Hexanoyl-[acp] + Malonyl-[acyl-carrier protein] <=> 3-Oxooctanoyl-[acp] + CO2 + Acyl-carrier protein (R04957, EC 2.3.1.179, 2.3.1.41). Catalysed by 3-oxoacyl-[acyl-carrier-protein] synthase I: KPN2242_16660; 3-oxoacyl-[acyl-carrier-protein] synthase II: KPN2242_08530, KPN2242_11765.
10. 3-Oxooctanoyl-[acp] => (3R)-3-Hydroxyoctanoyl-[acyl-carrier protein]. (3R)-3-Hydroxyoctanoyl-[acyl-carrier protein] + NADP+ <=> 3-Oxooctanoyl-[acp] + NADPH + H+ (R04536, EC 1.1.1.100). Catalysed by 3-oxoacyl-[acyl-carrier protein] reductase: KPN2242_05960, fabG, KPN2242_13090, KPN2242_15230.
11. (3R)-3-Hydroxyoctanoyl-[acyl-carrier protein] => trans-Oct-2-enoyl-[acp]. (3R)-3-Hydroxyoctanoyl-[acyl-carrier protein] <=> trans-Oct-2-enoyl-[acp] + H2O (R04537, EC 4.2.1.59). Catalysed by 3-hydroxyacyl-[acyl-carrier protein] dehydratase / trans-2-decenoyl-[acyl-carrier protein] isomerase: KPN2242_07965; 3-hydroxyacyl-[acyl-carrier-protein] dehydratase: fabZ.
12. trans-Oct-2-enoyl-[acp] => Octanoyl-[acp]. Octanoyl-[acp] + NAD+ <=> trans-Oct-2-enoyl-[acp] + NADH + H+ (R04958, EC 1.3.1.9). Catalysed by enoyl-[acyl-carrier protein] reductase I: KPN2242_09550. Alternatively: Octanoyl-[acp] + NADP+ <=> trans-Oct-2-enoyl-[acp] + NADPH + H+ (R04959, EC 1.3.1.10). Catalysed by enoyl-[acyl-carrier protein] reductase I: KPN2242_09550.
13. Octanoyl-[acp] + Malonyl-[acyl-carrier protein] => 3-Oxodecanoyl-[acp]. Octanoyl-[acp] + Malonyl-[acyl-carrier protein] <=> 3-Oxodecanoyl-[acp] + CO2 + Acyl-carrier protein (R04960, EC 2.3.1.179, 2.3.1.41). Catalysed by 3-oxoacyl-[acyl-carrier-protein] synthase I: KPN2242_16660; 3-oxoacyl-[acyl-carrier-protein] synthase II: KPN2242_08530, KPN2242_11765.
14. 3-Oxodecanoyl-[acp] => (3R)-3-Hydroxydecanoyl-[acyl-carrier protein]. (3R)-3-Hydroxydecanoyl-[acyl-carrier protein] + NADP+ <=> 3-Oxodecanoyl-[acp] + NADPH (R04534, EC 1.1.1.100). Catalysed by 3-oxoacyl-[acyl-carrier protein] reductase: KPN2242_05960, fabG, KPN2242_13090, KPN2242_15230.
15. (3R)-3-Hydroxydecanoyl-[acyl-carrier protein] => trans-Dec-2-enoyl-[acp]. (3R)-3-Hydroxydecanoyl-[acyl-carrier protein] <=> trans-Dec-2-enoyl-[acp] + H2O (R04535, EC 4.2.1.59). Catalysed by 3-hydroxyacyl-[acyl-carrier protein] dehydratase / trans-2-decenoyl-[acyl-carrier protein] isomerase: KPN2242_07965; 3-hydroxyacyl-[acyl-carrier-protein] dehydratase: fabZ.
16. trans-Dec-2-enoyl-[acp] => Decanoyl-[acp]. Decanoyl-[acp] + NAD+ <=> trans-Dec-2-enoyl-[acp] + NADH + H+ (R04961, EC 1.3.1.9). Catalysed by enoyl-[acyl-carrier protein] reductase I: KPN2242_09550. Alternatively: Decanoyl-[acp] + NADP+ <=> trans-Dec-2-enoyl-[acp] + NADPH + H+ (R04962, EC 1.3.1.10). Catalysed by enoyl-[acyl-carrier protein] reductase I: KPN2242_09550.
17. Decanoyl-[acp] + Malonyl-[acyl-carrier protein] => 3-Oxododecanoyl-[acp]. Decanoyl-[acp] + Malonyl-[acyl-carrier protein] <=> 3-Oxododecanoyl-[acp] + CO2 + Acyl-carrier protein (R04963, EC 2.3.1.179, 2.3.1.41). Catalysed by 3-oxoacyl-[acyl-carrier-protein] synthase I: KPN2242_16660; 3-oxoacyl-[acyl-carrier-protein] synthase II: KPN2242_08530, KPN2242_11765.
18. 3-Oxododecanoyl-[acp] => (3R)-3-Hydroxydodecanoyl-[acyl-carrier protein]. (3R)-3-Hydroxydodecanoyl-[acyl-carrier protein] + NADP+ <=> 3-Oxododecanoyl-[acp] + NADPH + H+ (R04964, EC 1.1.1.100). Catalysed by 3-oxoacyl-[acyl-carrier protein] reductase: KPN2242_05960, fabG, KPN2242_13090, KPN2242_15230.
19. (3R)-3-Hydroxydodecanoyl-[acyl-carrier protein] => trans-Dodec-2-enoyl-[acp]. (3R)-3-Hydroxydodecanoyl-[acyl-carrier protein] <=> trans-Dodec-2-enoyl-[acp] + H2O (R04965, EC 4.2.1.59). Catalysed by 3-hydroxyacyl-[acyl-carrier protein] dehydratase / trans-2-decenoyl-[acyl-carrier protein] isomerase: KPN2242_07965; 3-hydroxyacyl-[acyl-carrier-protein] dehydratase: fabZ.
20. trans-Dodec-2-enoyl-[acp] => Dodecanoyl-[acyl-carrier protein]. Dodecanoyl-[acyl-carrier protein] + NAD+ <=> trans-Dodec-2-enoyl-[acp] + NADH + H+ (R04724, EC 1.3.1.9). Catalysed by enoyl-[acyl-carrier protein] reductase I: KPN2242_09550. Alternatively: Dodecanoyl-[acyl-carrier protein] + NADP+ <=> trans-Dodec-2-enoyl-[acp] + NADPH + H+ (R04725, EC 1.3.1.10). Catalysed by enoyl-[acyl-carrier protein] reductase I: KPN2242_09550.
21. Dodecanoyl-[acyl-carrier protein] + Malonyl-[acyl-carrier protein] => 3-Oxotetradecanoyl-[acp]. Dodecanoyl-[acyl-carrier protein] + Malonyl-[acyl-carrier protein] <=> 3-Oxotetradecanoyl-[acp] + CO2 + Acyl-carrier protein (R04726, EC 2.3.1.179, 2.3.1.41). Catalysed by 3-oxoacyl-[acyl-carrier-protein] synthase I: KPN2242_16660; 3-oxoacyl-[acyl-carrier-protein] synthase II: KPN2242_08530, KPN2242_11765.
22. 3-Oxotetradecanoyl-[acp] => (3R)-3-Hydroxytetradecanoyl-[acyl-carrier protein]. (3R)-3-Hydroxytetradecanoyl-[acyl-carrier protein] + NADP+ <=> 3-Oxotetradecanoyl-[acp] + NADPH + H+ (R04566, EC 1.1.1.100). Catalysed by 3-oxoacyl-[acyl-carrier protein] reductase: KPN2242_05960, fabG, KPN2242_13090, KPN2242_15230.
23. (3R)-3-Hydroxytetradecanoyl-[acyl-carrier protein] => trans-Tetradec-2-enoyl-[acp]. (3R)-3-Hydroxytetradecanoyl-[acyl-carrier protein] <=> trans-Tetradec-2-enoyl-[acp] + H2O (R04568, EC 4.2.1.59). Catalysed by 3-hydroxyacyl-[acyl-carrier protein] dehydratase / trans-2-decenoyl-[acyl-carrier protein] isomerase: KPN2242_07965; 3-hydroxyacyl-[acyl-carrier-protein] dehydratase: fabZ.
24. trans-Tetradec-2-enoyl-[acp] => Tetradecanoyl-[acp]. Tetradecanoyl-[acp] + NAD+ <=> trans-Tetradec-2-enoyl-[acp] + NADH + H+ (R04966, EC 1.3.1.9). Catalysed by enoyl-[acyl-carrier protein] reductase I: KPN2242_09550. Alternatively: Tetradecanoyl-[acp] + NADP+ <=> trans-Tetradec-2-enoyl-[acp] + NADPH + H+ (R04967, EC 1.3.1.10). Catalysed by enoyl-[acyl-carrier protein] reductase I: KPN2242_09550.
25. Tetradecanoyl-[acp] + Malonyl-[acyl-carrier protein] => 3-Oxohexadecanoyl-[acp]. Tetradecanoyl-[acp] + Malonyl-[acyl-carrier protein] <=> 3-Oxohexadecanoyl-[acp] + CO2 + Acyl-carrier protein (R04968, EC 2.3.1.179, 2.3.1.41). Catalysed by 3-oxoacyl-[acyl-carrier-protein] synthase I: KPN2242_16660; 3-oxoacyl-[acyl-carrier-protein] synthase II: KPN2242_08530, KPN2242_11765.
26. 3-Oxohexadecanoyl-[acp] => (3R)-3-Hydroxypalmitoyl-[acyl-carrier protein]. (3R)-3-Hydroxypalmitoyl-[acyl-carrier protein] + NADP+ <=> 3-Oxohexadecanoyl-[acp] + NADPH + H+ (R04543, EC 1.1.1.100). Catalysed by 3-oxoacyl-[acyl-carrier protein] reductase: KPN2242_05960, fabG, KPN2242_13090, KPN2242_15230.
27. (3R)-3-Hydroxypalmitoyl-[acyl-carrier protein] => trans-Hexadec-2-enoyl-[acp]. (3R)-3-Hydroxypalmitoyl-[acyl-carrier protein] <=> trans-Hexadec-2-enoyl-[acp] + H2O (R04544, EC 4.2.1.59). Catalysed by 3-hydroxyacyl-[acyl-carrier protein] dehydratase / trans-2-decenoyl-[acyl-carrier protein] isomerase: KPN2242_07965; 3-hydroxyacyl-[acyl-carrier-protein] dehydratase: fabZ.
28. trans-Hexadec-2-enoyl-[acp] => Hexadecanoyl-[acp]. Hexadecanoyl-[acp] + NAD+ <=> trans-Hexadec-2-enoyl-[acp] + NADH + H+ (R04969, EC 1.3.1.9). Catalysed by enoyl-[acyl-carrier protein] reductase I: KPN2242_09550. Alternatively: Hexadecanoyl-[acp] + NADP+ <=> trans-Hexadec-2-enoyl-[acp] + NADPH + H+ (R04970, EC 1.3.1.10). Catalysed by enoyl-[acyl-carrier protein] reductase I: KPN2242_09550.

[beta-Oxidation (module M00087, complete in this genome)]
1. Palmitoyl-CoA => trans-Hexadec-2-enoyl-CoA. Palmitoyl-CoA + FAD <=> trans-Hexadec-2-enoyl-CoA + FADH2 (R01279, EC 1.3.99.-). Catalysed by acyl-CoA dehydrogenase: fadE (KPN2242_03590).
2. trans-Hexadec-2-enoyl-CoA <=> (S)-3-Hydroxyhexadecanoyl-CoA. (S)-3-Hydroxyhexadecanoyl-CoA <=> trans-Hexadec-2-enoyl-CoA + H2O (R04738, EC 4.2.1.17). Catalysed by enoyl-CoA hydratase: KPN2242_10150; 3-hydroxyacyl-CoA dehydrogenase / enoyl-CoA hydratase / 3-hydroxybutyryl-CoA epimerase: fadJ (KPN2242_16710); 3-hydroxyacyl-CoA dehydrogenase / enoyl-CoA hydratase / 3-hydroxybutyryl-CoA epimerase / enoyl-CoA isomerase: fadB (KPN2242_24700).
3. (S)-3-Hydroxyhexadecanoyl-CoA <=> 3-Oxopalmitoyl-CoA. (S)-3-Hydroxyhexadecanoyl-CoA + NAD+ <=> 3-Oxopalmitoyl-CoA + NADH + H+ (R04737, EC 1.1.1.35). Catalysed by 3-hydroxyacyl-CoA dehydrogenase / enoyl-CoA hydratase / 3-hydroxybutyryl-CoA epimerase: fadJ; 3-hydroxyacyl-CoA dehydrogenase / enoyl-CoA hydratase / 3-hydroxybutyryl-CoA epimerase / enoyl-CoA isomerase: fadB.
4. 3-Oxopalmitoyl-CoA <=> Tetradecanoyl-CoA + Acetyl-CoA. Tetradecanoyl-CoA + Acetyl-CoA <=> CoA + 3-Oxopalmitoyl-CoA (R03991, EC 2.3.1.16). Catalysed by acetyl-CoA acyltransferase: fadI (KPN2242_16715), fadA (KPN2242_24695).
5. Tetradecanoyl-CoA => trans-Tetradec-2-enoyl-CoA. Tetradecanoyl-CoA + FAD <=> trans-Tetradec-2-enoyl-CoA + FADH2 (R03990, EC 1.3.99.-). Catalysed by acyl-CoA dehydrogenase: fadE.
6. trans-Tetradec-2-enoyl-CoA <=> (S)-3-Hydroxytetradecanoyl-CoA. (S)-3-Hydroxytetradecanoyl-CoA <=> trans-Tetradec-2-enoyl-CoA + H2O (R04740, EC 4.2.1.17). Catalysed by enoyl-CoA hydratase: KPN2242_10150; 3-hydroxyacyl-CoA dehydrogenase / enoyl-CoA hydratase / 3-hydroxybutyryl-CoA epimerase: fadJ; 3-hydroxyacyl-CoA dehydrogenase / enoyl-CoA hydratase / 3-hydroxybutyryl-CoA epimerase / enoyl-CoA isomerase: fadB.
7. (S)-3-Hydroxytetradecanoyl-CoA <=> 3-Oxotetradecanoyl-CoA. (S)-3-Hydroxytetradecanoyl-CoA + NAD+ <=> 3-Oxotetradecanoyl-CoA + NADH (R04739, EC 1.1.1.35). Catalysed by 3-hydroxyacyl-CoA dehydrogenase / enoyl-CoA hydratase / 3-hydroxybutyryl-CoA epimerase: fadJ; 3-hydroxyacyl-CoA dehydrogenase / enoyl-CoA hydratase / 3-hydroxybutyryl-CoA epimerase / enoyl-CoA isomerase: fadB.
8. 3-Oxotetradecanoyl-CoA <=> Lauroyl-CoA + Acetyl-CoA. Lauroyl-CoA + Acetyl-CoA <=> CoA + 3-Oxotetradecanoyl-CoA (R03858, EC 2.3.1.16). Catalysed by acetyl-CoA acyltransferase: fadI, fadA.
9. Lauroyl-CoA => 2-trans-Dodecenoyl-CoA. Lauroyl-CoA + FAD <=> 2-trans-Dodecenoyl-CoA + FADH2 (R03857, EC 1.3.99.-). Catalysed by acyl-CoA dehydrogenase: fadE.
10. 2-trans-Dodecenoyl-CoA <=> (S)-3-Hydroxydodecanoyl-CoA. (S)-3-Hydroxydodecanoyl-CoA <=> 2-trans-Dodecenoyl-CoA + H2O (R04170, EC 4.2.1.17). Catalysed by enoyl-CoA hydratase: KPN2242_10150; 3-hydroxyacyl-CoA dehydrogenase / enoyl-CoA hydratase / 3-hydroxybutyryl-CoA epimerase: fadJ; 3-hydroxyacyl-CoA dehydrogenase / enoyl-CoA hydratase / 3-hydroxybutyryl-CoA epimerase / enoyl-CoA isomerase: fadB.
11. (S)-3-Hydroxydodecanoyl-CoA <=> 3-Oxododecanoyl-CoA. (S)-3-Hydroxydodecanoyl-CoA + NAD+ <=> 3-Oxododecanoyl-CoA + NADH + H+ (R04741, EC 1.1.1.35). Catalysed by 3-hydroxyacyl-CoA dehydrogenase / enoyl-CoA hydratase / 3-hydroxybutyryl-CoA epimerase: fadJ; 3-hydroxyacyl-CoA dehydrogenase / enoyl-CoA hydratase / 3-hydroxybutyryl-CoA epimerase / enoyl-CoA isomerase: fadB.
12. 3-Oxododecanoyl-CoA <=> Decanoyl-CoA + Acetyl-CoA. Decanoyl-CoA + Acetyl-CoA <=> CoA + 3-Oxododecanoyl-CoA (R04742, EC 2.3.1.16). Catalysed by acetyl-CoA acyltransferase: fadI, fadA.
13. Decanoyl-CoA => trans-Dec-2-enoyl-CoA. Decanoyl-CoA + FAD <=> trans-Dec-2-enoyl-CoA + FADH2 (R04754, EC 1.3.99.-). Catalysed by acyl-CoA dehydrogenase: fadE.
14. trans-Dec-2-enoyl-CoA <=> (S)-Hydroxydecanoyl-CoA. (S)-Hydroxydecanoyl-CoA <=> trans-Dec-2-enoyl-CoA + H2O (R04744, EC 4.2.1.17). Catalysed by enoyl-CoA hydratase: KPN2242_10150; 3-hydroxyacyl-CoA dehydrogenase / enoyl-CoA hydratase / 3-hydroxybutyryl-CoA epimerase: fadJ; 3-hydroxyacyl-CoA dehydrogenase / enoyl-CoA hydratase / 3-hydroxybutyryl-CoA epimerase / enoyl-CoA isomerase: fadB.
15. (S)-Hydroxydecanoyl-CoA <=> 3-Oxodecanoyl-CoA. Reaction R04743.
16. 3-Oxodecanoyl-CoA <=> Octanoyl-CoA + Acetyl-CoA. Octanoyl-CoA + Acetyl-CoA <=> CoA + 3-Oxodecanoyl-CoA (R03778, EC 2.3.1.16). Catalysed by acetyl-CoA acyltransferase: fadI, fadA.
17. Octanoyl-CoA => trans-Oct-2-enoyl-CoA. Octanoyl-CoA + FAD <=> trans-Oct-2-enoyl-CoA + FADH2 (R03777, EC 1.3.99.-). Catalysed by acyl-CoA dehydrogenase: fadE.
18. trans-Oct-2-enoyl-CoA <=> (S)-3-Hydroxyoctanoyl-CoA. (S)-3-Hydroxyoctanoyl-CoA <=> trans-Oct-2-enoyl-CoA + H2O (R04746, EC 4.2.1.17). Catalysed by enoyl-CoA hydratase: KPN2242_10150; 3-hydroxyacyl-CoA dehydrogenase / enoyl-CoA hydratase / 3-hydroxybutyryl-CoA epimerase: fadJ; 3-hydroxyacyl-CoA dehydrogenase / enoyl-CoA hydratase / 3-hydroxybutyryl-CoA epimerase / enoyl-CoA isomerase: fadB.
19. (S)-3-Hydroxyoctanoyl-CoA <=> 3-Oxooctanoyl-CoA. (S)-3-Hydroxyoctanoyl-CoA + NAD+ <=> 3-Oxooctanoyl-CoA + NADH + H+ (R04745, EC 1.1.1.35). Catalysed by 3-hydroxyacyl-CoA dehydrogenase / enoyl-CoA hydratase / 3-hydroxybutyryl-CoA epimerase: fadJ; 3-hydroxyacyl-CoA dehydrogenase / enoyl-CoA hydratase / 3-hydroxybutyryl-CoA epimerase / enoyl-CoA isomerase: fadB.
20. 3-Oxooctanoyl-CoA <=> Hexanoyl-CoA + Acetyl-CoA. Hexanoyl-CoA + Acetyl-CoA <=> CoA + 3-Oxooctanoyl-CoA (R04747, EC 2.3.1.16). Catalysed by acetyl-CoA acyltransferase: fadI, fadA.
21. Hexanoyl-CoA => trans-Hex-2-enoyl-CoA. Hexanoyl-CoA + FAD <=> trans-Hex-2-enoyl-CoA + FADH2 (R04751, EC 1.3.99.-). Catalysed by acyl-CoA dehydrogenase: fadE.
22. trans-Hex-2-enoyl-CoA <=> (S)-Hydroxyhexanoyl-CoA. (S)-Hydroxyhexanoyl-CoA <=> trans-Hex-2-enoyl-CoA + H2O (R04749, EC 4.2.1.17). Catalysed by enoyl-CoA hydratase: KPN2242_10150; 3-hydroxyacyl-CoA dehydrogenase / enoyl-CoA hydratase / 3-hydroxybutyryl-CoA epimerase: fadJ; 3-hydroxyacyl-CoA dehydrogenase / enoyl-CoA hydratase / 3-hydroxybutyryl-CoA epimerase / enoyl-CoA isomerase: fadB.
23. (S)-Hydroxyhexanoyl-CoA <=> 3-Oxohexanoyl-CoA. (S)-Hydroxyhexanoyl-CoA + NAD+ <=> 3-Oxohexanoyl-CoA + NADH + H+ (R04748, EC 1.1.1.35). Catalysed by 3-hydroxyacyl-CoA dehydrogenase / enoyl-CoA hydratase / 3-hydroxybutyryl-CoA epimerase: fadJ; 3-hydroxyacyl-CoA dehydrogenase / enoyl-CoA hydratase / 3-hydroxybutyryl-CoA epimerase / enoyl-CoA isomerase: fadB.
24. 3-Oxohexanoyl-CoA <=> Butanoyl-CoA + Acetyl-CoA. Acetyl-CoA + Butanoyl-CoA <=> CoA + 3-Oxohexanoyl-CoA (R01177, EC 2.3.1.16, 2.3.1.9). Catalysed by acetyl-CoA C-acetyltransferase: KPN2242_11375, KPN2242_13230, KPN2242_16290, KPN2242_19295; acetyl-CoA acyltransferase: fadI, fadA.
25. Butanoyl-CoA <=> Crotonoyl-CoA. Butanoyl-CoA + FAD <=> FADH2 + Crotonoyl-CoA (R01175, EC 1.3.99.-). Catalysed by acyl-CoA dehydrogenase: fadE.
26. Crotonoyl-CoA <=> (S)-3-Hydroxybutanoyl-CoA. (S)-3-Hydroxybutanoyl-CoA <=> Crotonoyl-CoA + H2O (R03026, EC 4.2.1.17). Catalysed by enoyl-CoA hydratase: KPN2242_10150; 3-hydroxyacyl-CoA dehydrogenase / enoyl-CoA hydratase / 3-hydroxybutyryl-CoA epimerase: fadJ; 3-hydroxyacyl-CoA dehydrogenase / enoyl-CoA hydratase / 3-hydroxybutyryl-CoA epimerase / enoyl-CoA isomerase: fadB.
27. (S)-3-Hydroxybutanoyl-CoA <=> Acetoacetyl-CoA. (S)-3-Hydroxybutanoyl-CoA + NAD+ <=> Acetoacetyl-CoA + NADH + H+ (R01975, EC 1.1.1.35). Catalysed by 3-hydroxyacyl-CoA dehydrogenase / enoyl-CoA hydratase / 3-hydroxybutyryl-CoA epimerase: fadJ; 3-hydroxyacyl-CoA dehydrogenase / enoyl-CoA hydratase / 3-hydroxybutyryl-CoA epimerase / enoyl-CoA isomerase: fadB.
28. Acetoacetyl-CoA <=> Acetyl-CoA. 2 Acetyl-CoA <=> CoA + Acetoacetyl-CoA (R00238, EC 2.3.1.16, 2.3.1.9). Catalysed by acetyl-CoA C-acetyltransferase: KPN2242_11375, KPN2242_13230, KPN2242_16290, KPN2242_19295; acetyl-CoA acyltransferase: fadI, fadA.

[Fatty acid biosynthesis, initiation (module M00082, complete in this genome)]
1. Acetyl-CoA => Malonyl-CoA. ATP + Acetyl-CoA + HCO3- <=> ADP + Orthophosphate + Malonyl-CoA (R00742, EC 6.4.1.2). Catalysed by acetyl-CoA carboxylase, biotin carboxylase subunit: KPN2242_03770, KPN2242_21355; acetyl-CoA carboxylase carboxyl transferase subunit alpha: KPN2242_03440; acetyl-CoA carboxylase carboxyl transferase subunit beta: KPN2242_16625; acetyl-CoA carboxylase biotin carboxyl carrier protein: KPN2242_03765, KPN2242_21350.
2. Malonyl-CoA => Malonyl-[acyl-carrier protein]. Malonyl-CoA + Acyl-carrier protein <=> CoA + Malonyl-[acyl-carrier protein] (R01626, EC 2.3.1.39). Catalysed by [acyl-carrier-protein] S-malonyltransferase: KPN2242_08515.
3. From the substrate of step 1: Acetyl-CoA => Acetyl-[acyl-carrier protein]. Reaction R01624.
4. Acetyl-[acyl-carrier protein] + Malonyl-[acyl-carrier protein] => Acetoacetyl-[acp]. Reaction R04355 (KPN2242_16660, KPN2242_08530, KPN2242_11765), as in step 1 of module M00083.
Alternative to steps 3-4: Acetyl-CoA + Malonyl-[acyl-carrier protein] => Acetoacetyl-[acp]. Acetyl-CoA + Malonyl-[acyl-carrier protein] <=> Acetoacetyl-[acp] + CoA + CO2 (R10707, EC 2.3.1.180). Catalysed by 3-oxoacyl-[acyl-carrier-protein] synthase III: KPN2242_08510.

[Further reactions]
Hexadecanoic acid => Palmitoyl-CoA. ATP + Hexadecanoic acid + CoA <=> AMP + Palmitoyl-CoA + Diphosphate (R01280, EC 6.2.1.3). Catalysed by long-chain-fatty-acid---CoA ligase: KPN2242_14575.
Hexadecanoyl-[acp] => 3-Oxostearoyl-[acp]. Hexadecanoyl-[acp] + Malonyl-[acyl-carrier protein] <=> 3-Oxostearoyl-[acp] + Acyl-carrier protein + CO2 (R07762, EC 2.3.1.179, 2.3.1.41). Catalysed by 3-oxoacyl-[acyl-carrier-protein] synthase I: KPN2242_16660; 3-oxoacyl-[acyl-carrier-protein] synthase II: KPN2242_08530, KPN2242_11765.
3-Oxostearoyl-[acp] => (3R)-3-Hydroxyoctadecanoyl-[acyl-carrier protein]. 3-Oxostearoyl-[acp] + NADPH + H+ <=> (3R)-3-Hydroxyoctadecanoyl-[acyl-carrier protein] + NADP+ (R07763, EC 1.1.1.100). Catalysed by 3-oxoacyl-[acyl-carrier protein] reductase: KPN2242_05960, fabG, KPN2242_13090, KPN2242_15230.
(3R)-3-Hydroxyoctadecanoyl-[acyl-carrier protein] => (2E)-Octadecenoyl-[acp]. (3R)-3-Hydroxyoctadecanoyl-[acyl-carrier protein] <=> (2E)-Octadecenoyl-[acp] + H2O (R07764, EC 2.3.1.-, 4.2.1.-). Catalysed by 3-hydroxyacyl-[acyl-carrier-protein] dehydratase: fabZ.
(2E)-Octadecenoyl-[acp] => Octadecanoyl-[acyl-carrier protein]. (2E)-Octadecenoyl-[acp] + NADH + H+ <=> Octadecanoyl-[acyl-carrier protein] + NAD+ (R07765, EC 1.3.1.9). Catalysed by enoyl-[acyl-carrier protein] reductase I: KPN2242_09550.

[Modules complete in this genome]
beta-Oxidation, acyl-CoA synthesis (M00086)
Fatty acid biosynthesis, initiation (M00082)
Fatty acid biosynthesis, elongation (M00083)
beta-Oxidation (M00087)
